Valine, leucine, and isoleucine metabolism in Polyangium brachysporum DSM 7029
Subsystem of EMBL GEMs Polyangium brachysporum DSM 7029, a genome-scale metabolic model of Polyangium brachysporum DSM 7029. It holds 19 reactions and 19 genes.
The model file names no subsystems; reactions are grouped by the subsystem or pathway that their identifiers have in BiGG, VMH, KEGG or MetaCyc, so a group may be only a fragment of its pathway.

reaction | equation | compartment | EC | gene rule | PMID
3-hydroxyisobutyryl-CoA hydrolase | H2O + (S)-3-Hydroxyisobutyryl-CoA → CoA + H+ + 3-Hydroxy-2-methylpropanoate | cytosol | 3.1.2.4 | WP_047193297.1 | -
3-hydroxyisobutyrate dehydrogenase | NAD+ + 3-Hydroxy-2-methylpropanoate → H+ + NADH + (S)-Methylmalonate semialdehyde | cytosol | 1.1.1.35 | WP_083438589.1 | -
Acetolactate synthase | H+ + 2 Pyruvate → (S)-2-Acetolactate + CO2 | cytosol | 2.2.1.6 | WP_047194350.1 and WP_047194351.1 | -
Ketol-acid reductoisomerase (2,3-dihydroxy-3-methylbutanoate) | (R)-2,3-Dihydroxy-3-methylbutanoate + NADP+ ⇌ (S)-2-Acetolactate + H+ + NADPH | cytosol | 1.1.1.86 | WP_047194352.1 | -
Acyl CoA dehydrogenase  isobutyryl CoA | O2 + 2 Isobutyryl-CoA → 2 H2O + 2 2-Methylprop-2-enoyl-CoA | cytosol | 1.3.99.2 | WP_047193544.1 or WP_047194772.1 | -
Dihydroxy-acid dehydratase (2,3-dihydroxy-3-methylbutanoate) | (R)-2,3-Dihydroxy-3-methylbutanoate → 3-Methyl-2-oxobutanoate + H2O | cytosol | 4.2.1.9 | WP_047194274.1 or WP_047195810.1 | -
2-isopropylmalate synthase | 3-Methyl-2-oxobutanoate + Acetyl-CoA + H2O → 3-Carboxy-3-hydroxy-4-methylpentanoate + CoA + H+ | cytosol | 2.3.3.13 | WP_047194354.1 or WP_047196782.1 | -
2-isopropylmalate hydratase | 2-Isopropylmaleate + H2O ⇌ 3-Carboxy-3-hydroxy-4-methylpentanoate | cytosol | 4.2.1.33 | WP_047194171.1 and WP_047194172.1 | -
Valine transaminase | 2-Oxoglutarate + L-Valine ⇌ 3-Methyl-2-oxobutanoate + L-Glutamate | cytosol | 2.6.1.6 | WP_047197024.1 or WP_047197048.1 | -
Isoleucine transaminase | 2-Oxoglutarate + L-Isoleucine ⇌ (S)-3-Methyl-2-oxopentanoate + L-Glutamate | cytosol | 2.6.1.42 | WP_047197024.1 or WP_047197048.1 | -
Leucine transaminase | 2-Oxoglutarate + L-Leucine ⇌ 4-Methyl-2-oxopentanoate + L-Glutamate | cytosol | 2.6.1.67 | WP_047197024.1 | -
Leucine transaminase (irreversible) | 4-Methyl-2-oxopentanoate + L-Glutamate → 2-Oxoglutarate + L-Leucine | cytosol | 2.6.1.67 | WP_047197033.1 or WP_047197048.1 | -
3-isopropylmalate dehydrogenase | 3-Carboxy-2-hydroxy-4-methylpentanoate + NAD+ → 3-Carboxy-4-methyl-2-oxopentanoate + H+ + NADH | cytosol | 1.1.1.85 | WP_047194173.1 | -
2-Oxo-4-methyl-3-carboxypentanoate decarboxylation | 3-Carboxy-4-methyl-2-oxopentanoate + H+ → 4-Methyl-2-oxopentanoate + CO2 | cytosol | 1.1.1.85 | none (spontaneous) | -
3-isopropylmalate dehydratase | 3-Carboxy-2-hydroxy-4-methylpentanoate ⇌ 2-Isopropylmaleate + H2O | cytosol | 4.2.1.33 | WP_047194171.1 and WP_047194172.1 | -
L-threonine deaminase | L-Threonine → 2-Oxobutanoate + Ammonium | cytosol | 4.3.1.19 | WP_047196672.1 or WP_083438543.1 | -
2-aceto-2-hydroxybutanoate synthase | 2-Oxobutanoate + H+ + Pyruvate → (S)-2-Aceto-2-hydroxybutanoate + CO2 | cytosol | 2.2.1.6 | WP_047194350.1 and WP_047194351.1 | -
Ketol-acid reductoisomerase (2-Acetolactate) | (S)-2-Aceto-2-hydroxybutanoate + H+ + NADPH ⇌ (R)-2,3-Dihydroxy-3-methylpentanoate + NADP+ | cytosol | 1.1.1.86 | WP_047194352.1 | -
Dihydroxy-acid dehydratase (2,3-dihydroxy-3-methylpentanoate) | (R)-2,3-Dihydroxy-3-methylpentanoate → (S)-3-Methyl-2-oxopentanoate + H2O | cytosol | 4.2.1.9 | WP_047194274.1 or WP_047195810.1 | -

Genes: WP_047193297.1, WP_047194350.1, WP_047194351.1, WP_047193544.1, WP_047194772.1, WP_047194274.1, WP_047195810.1, WP_083438589.1, WP_047197024.1, WP_047197048.1, WP_047194173.1, WP_047194171.1, WP_047194172.1, WP_047194354.1, WP_047196782.1, WP_047194352.1, WP_047197033.1, WP_047196672.1, WP_083438543.1